BV (cumbof/muODE): L-lysine biosynthesis VI
Organism: an organism or community that the file does not name
8 reactions and 8 genes.

1. ATP:L-aspartate 4-phosphotransferase, EC 2.7.2.4
   ATP + L-Aspartate ⇌ ADP + 4-Phospho-L-aspartate  (cytosol)
   Genes: CP000139_1_2069 or CP000139_1_3884

2. L-Aspartate-4-semialdehyde:NADP+ oxidoreductase (phosphorylating), EC 1.2.1.11
   Phosphate + NADP + L-Aspartate4-semialdehyde ⇌ H+ + NADPH + 4-Phospho-L-aspartate  (cytosol)
   Genes: CP000139_1_212

3. L-Aspartate-4-semialdehyde hydro-lyase (adding pyruvate and cyclizing), EC 4.3.3.7
   Pyruvate + L-Aspartate4-semialdehyde → H+ + H2O + (2S,4S)-4-Hydroxy-2,3,4,5-tetrahydrodipicolinate  (cytosol)
   Genes: CP000139_1_3337

4. 2,3,4,5-Tetrahydrodipicolinate:NAD+ oxidoreductase, EC 1.17.1.8
   H+ + NADH + (2S,4S)-4-Hydroxy-2,3,4,5-tetrahydrodipicolinate → H2O + NAD + tetrahydrodipicolinate  (cytosol)

5. LL-2,6-diaminoheptanedioate:2-oxoglutarate aminotransferase, EC 2.6.1.83
   2-Oxoglutarate + LL-2,6-Diaminopimelate ⇌ H+ + H2O + L-Glutamate + tetrahydrodipicolinate  (cytosol)
   Genes: CP000139_1_2082 or CP000139_1_4032

6. 2,3,4,5-Tetrahydrodipicolinate:NADP+ oxidoreductase, EC 1.17.1.8
   H+ + NADPH + (2S,4S)-4-Hydroxy-2,3,4,5-tetrahydrodipicolinate → H2O + NADP + tetrahydrodipicolinate  (cytosol)

7. LL-2,6-Diaminoheptanedioate 2-epimerase, EC 5.1.1.7
   LL-2,6-Diaminopimelate ⇌ meso-2,6-Diaminopimelate  (cytosol)
   Genes: CP000139_1_4033

8. meso-2,6-diaminoheptanedioate carboxy-lyase (L-lysine-forming), EC 4.1.1.20
   H+ + meso-2,6-Diaminopimelate → CO2 + L-Lysine  (cytosol)
   Genes: CP000139_1_3885